Glycerolipid metabolism in Capnocytophaga sputigena
Subsystem of 1019.4 (emmamglass/ProbioticsAndWomensHealth), a genome-scale metabolic model of Capnocytophaga sputigena. It holds 6 reactions and 7 genes.
The model file names no subsystems; reactions are grouped by the subsystem or pathway that their identifiers have in BiGG, VMH, KEGG or MetaCyc, so a group may be only a fragment of its pathway.
The model names genes by KEGG entries, such as sls:SLINC_8011. These are probably homologs, not this organism's own genes.

1. Acyl-Coa:1,2-Diacyl-Sn-Glycerol O-Acyltransferase (rxn06145_c), EC 2.3.1.20
   Triglyceride + CoA <=> Acyl-CoA + 1,2-Diacyl-sn-glycerol  (cytosol)
   Genes: sls:SLINC_8011

2. UDPglucose:1,2-diacylglycerol 3-D-glucosyltransferase (rxn06219_c), EC 2.4.1.157, 2.4.1.336
   UDP-glucose + 1,2-Diacyl-sn-glycerol <=> Glcbeta1->3acyl2Gro + UDP  (cytosol)
   Genes: mpz:Marpi_0366

3. ATP:1,2-diacylglycerol 3-phosphotransferase (rxn06139_c), EC 2.7.1.107
   ATP + 1,2-Diacyl-sn-glycerol <=> ADP + H+ + 1,2-diacyl-sn-glycerol 3-phosphate  (cytosol)
   Genes: coc:Coch_1832

4. 1,2-Diacyl-sn-glycerol 3-phosphate phosphohydrolase (rxn06138_c), EC 3.1.3.4, 3.1.3.81
   H2O + 1,2-diacyl-sn-glycerol 3-phosphate <=> Phosphate + 1,2-Diacyl-sn-glycerol  (cytosol)
   Genes: hax:BALOs_0992

5. Phosphatidylglycerol:Membrane-Derived-Oligosaccharide-D-Glucose Glycerophosphotransferase (rxn06850_c), EC 2.7.8.20
   Phosphatidylglycerol + Diglucosyl-diacylglycerol <=> Glycerophosphoglycoglycerolipid + 1,2-Diacyl-sn-glycerol  (cytosol)
   Genes: far:ABE41_012795 or tur:AT726_09945

6. Monoacylglycerol Acylhydrolase (rxn15667_c), EC 3.1.1.23, 3.1.1.79
   Glyceride + H2O <=> Carboxylic acid + Glycerol + H+  (cytosol)
   Genes: laj:A0128_14700